AGORA2 Staphylococcus epidermidis NIHLM023: Butanoate metabolism
Organism: Staphylococcus epidermidis NIHLM023
7 reactions and 11 genes.

1. 2-hydroxyglutarate dehydrogenase (2HYDOGDH), EC 1.1.99.2
   2-Oxoglutarate + H+ + NADH <-> 2-hydroxyglutarate + NAD+  (cytosol)
   Genes: WP_002499854.1

2. acetolactate decarboxylase (ACLDC), EC 4.1.1.5
   (S)-2-Acetolactate + H+ -> (R)-Acetoin + CO2  (cytosol)
   Genes: HMPREF9983_RS09830 or WP_002447055.1

3. acetoin dehydrogenase complex (ACTNDH), EC 2.3.1.190
   (R)-Acetoin + CoA + NAD+ <-> Acetaldehyde + Acetyl-CoA + H+ + NADH  (cytosol)
   Genes: HMPREF9983_RS09080 and HMPREF9983_RS09085 and HMPREF9983_RS09095 and HMPREF9983_RS09090

4. R R butanediol dehydrogenase (BTDD_RR), EC 1.1.1.4
   R R 2 3 Butanediol + NAD+ <-> (R)-Acetoin + H+ + NADH  (cytosol)
   Genes: HMPREF9983_RS09330

5. acyl-CoA dehydrogenase (butanoyl-CoA) (ACOAD1), EC 1.3.8.1
   crotonoyl-CoA(4-) + H+ + NADH <-> Butanoyl-CoA + NAD+  (cytosol)
   Genes: HMPREF9983_RS11430

6. acetoacetyl-CoA reductase reversible (PHPB2i)
   Acetoacetyl-CoA + H+ + NADPH -> (S)-3-hydroxybutanoyl-CoA(4-) + NADP+  (cytosol)
   Genes: WP_002458105.1 or WP_002458105.1

7. (S,S)-Butane-2,3-diol:NAD+ oxidoreductase (SBTDOX), EC 1.1.1.76
   (S,S)-2,3-Butanediol + NAD+ <-> (S)-Acetoin + H+ + NADH  (cytosol)
   Genes: HMPREF9983_RS08835

Genes: WP_002499854.1, HMPREF9983_RS09830, WP_002447055.1, HMPREF9983_RS11430, HMPREF9983_RS09080, HMPREF9983_RS09085, HMPREF9983_RS09095, HMPREF9983_RS09090, HMPREF9983_RS09330, WP_002458105.1, HMPREF9983_RS08835